KBase model GCF_000960975.1: Reactions with no subsystem (part 1 of 2)
Organism: Martelella endophytica
229 reactions and 224 genes.

reaction | equation | compartment | EC | gene rule | PMID
rxn05250_c0: FACOAL160(ISO) | ATP + CoA + fa6 -> PPi + AMP + fa6coa | cytosol | 6.2.1.3 | TM49_RS17865 | -
rxn10219_c0: isohexadecanoyl-1-acylglycerol-3-phosphate O-acyltransferase | fa6coa + 1-isohexadecanoyl-sn-glycerol 3-phosphate -> CoA + H+ + 1,2-diisohexadecanoyl-sn-glycerol 3-phosphate | cytosol | 2.3.1.51 | TM49_RS20375 and TM49_RS19510 | -
rxn10225_c0: isohexadecanoyl-phosphatidate cytidylyltransferase | CTP + 1,2-diisohexadecanoyl-sn-glycerol 3-phosphate <-> PPi + H+ + CDP-1,2-diisohexadecanoylglycerol | cytosol | 2.7.7.41 | TM49_RS14930 | -
rxn10231_c0: isohexadecanoyl-CDPdiacylglycerol-serine O-phosphatidyltransferase | L-Serine + CDP-1,2-diisohexadecanoylglycerol -> CMP + 2 H+ + Diisohexadecanoylphosphatidylserine | cytosol | 2.7.8.8 | TM49_RS14485 | -
rxn10237_c0: isohexadecanoyl-phosphatidylserine decarboxylase | 2 H+ + Diisohexadecanoylphosphatidylserine <-> CO2 + Diisohexadecanoylphosphatidylethanolamine | cytosol | 4.1.1.65 | TM49_RS14490 | -
rxn10264_c0: isohexadecanoyl-CDPdiacylglycerol:sn-glycerol-3-phosphate 3-phosphatidyltransferase | Glycerol-3-phosphate + CDP-1,2-diisohexadecanoylglycerol <-> CMP + Diisohexadecanoylphosphatidylglycerophosphate | cytosol | 2.7.8.5 | TM49_RS09855 and TM49_RS15325 | -
rxn10270_c0: isohexadecanoyl-Phosphatidylglycerophosphate phosphohydrolase | H2O + Diisohexadecanoylphosphatidylglycerophosphate -> Phosphate + H+ + Diisohexadecanoylphosphatidylglycerol | cytosol | 3.1.3.27 | TM49_RS21025 and TM49_RS21020 | -
rxn10342_c0: isohexadecanoyl-cardiolipin synthase | 2 Diisohexadecanoylphosphatidylglycerol <-> Glycerol + Isohexadecanoylcardiolipin (B. subtilis) | cytosol | - | TM49_RS18195 | -
rxn10336_c0: stearoyl-cardiolipin synthase | 2 Phosphatidylglycerol dioctadecanoyl <-> Glycerol + Stearoylcardiolipin (B. subtilis) | cytosol | - | TM49_RS18195 | -
rxn10337_c0: isoheptadecanoyl-cardiolipin synthase | 2 Diisoheptadecanoylphosphatidylglycerol <-> Glycerol + Isoheptadecanoylcardiolipin (B. subtilis) | cytosol | - | TM49_RS18195 | -
rxn10338_c0: anteisoheptadecanoyl-cardiolipin synthase | 2 Dianteisoheptadecanoylphosphatidylglycerol <-> Glycerol + Anteisoheptadecanoylcardiolipin (B. subtilis) | cytosol | - | TM49_RS18195 | -
rxn10335_c0: myristoyl-cardiolipin synthase | 2 Phosphatidylglycerol ditetradecanoyl <-> Glycerol + Myristoylcardiolipin (B. subtilis) | cytosol | - | TM49_RS18195 | -
rxn10340_c0: isopentadecanoyl-cardiolipin synthase | 2 Diisopentadecanoylphosphatidylglycerol <-> Glycerol + Isopentadecanoylcardiolipin (B. subtilis) | cytosol | - | TM49_RS18195 | -
rxn10334_c0: palmitoyl-cardiolipin synthase | 2 Phosphatidylglycerol dihexadecanoyl <-> Glycerol + Palmitoylcardiolipin (B. subtilis) | cytosol | - | TM49_RS18195 | -
rxn10339_c0: isotetradecanoyl-cardiolipin synthase | 2 Diisotetradecanoylphosphatidylglycerol <-> Glycerol + Isotetradecanoylcardiolipin (B. subtilis) | cytosol | - | TM49_RS18195 | -
rxn10341_c0: anteisopentadecanoyl-cardiolipin synthase | 2 Dianteisopentadecanoylphosphatidylglycerol <-> Glycerol + Anteisopentadecanoylcardiolipin (B. subtilis) | cytosol | - | TM49_RS18195 | -
bio1_biomass: GramNegativeBiomass auto biomass | 35.5403 H2O + 40.1102 ATP + 0.00309647 NAD + 0.00309647 NADP + 0.00309647 CoA + 0.00309647 FAD + 0.00309647 Pyridoxal phosphate + 0.00309647 S-Adenosyl-L-methionine + 0.219088 L-Glutamate + 0.00309647 Heme + 0.00309647 Mn2+ + 0.50987 Glycine + 0.00309647 Zn2+ + 0.427934 L-Alanine + 0.135407 GTP + 0.285438 L-Lysine + 0.200831 L-Aspartate + 0.00309647 GSH + 0.00309647 Sulfate + 0.246697 L-Arginine + 0.0841036 CTP + 0.219088 L-Glutamine + 0.179456 L-Serine + 0.00309647 TPP + 0.00309647 Cu2+ + 0.127801 L-Methionine + 0.0908319 UTP + 0.00309647 Ca2+ + 0.0472019 L-Tryptophan + 0.154519 L-Phenylalanine + 0.120677 L-Tyrosine + 0.0761465 L-Cysteine + 0.00309647 Tetrahydrofolate + 0.00309647 Cl- + 0.375389 L-Leucine + 0.0121422 dATP + 0.00309647 Putrescine + 0.0792636 L-Histidine + 0.184355 L-Proline + 0.200831 L-Asparagine + 0.00309647 Co2+ + 0.352233 L-Valine + 0.211073 L-Threonine + 0.00309647 Calomide + 0.00309647 10-Formyltetrahydrofolate + 0.00309647 K+ + 0.00309647 Riboflavin + 0.0198952 dGTP + 0.00309647 Mg + 0.00309647 Spermidine + 0.241799 L-Isoleucine + 0.00309647 5-Methyltetrahydrofolate + 0.0198952 dCTP + 0.0121422 TTP + 0.00309647 Siroheme + 0.0250106 Bactoprenyl diphosphate + 0.00309647 Fe2+ + 0.00309647 fe3 + 0.00309647 ACP + 0.00309647 2-Demethylmenaquinone 8 + 0.0250106 core oligosaccharide lipid A + 0.00309647 Menaquinone 8 + 0.010648 phosphatidylethanolamine dioctadecanoyl + 0.010648 Phosphatidylglycerol dioctadecanoyl + 0.00309647 Ubiquinone-8 + 0.0250106 Peptidoglycan polymer (n subunits) + 0.010648 Diisoheptadecanoylphosphatidylethanolamine + 0.010648 Dianteisoheptadecanoylphosphatidylethanolamine + 0.010648 Diisoheptadecanoylphosphatidylglycerol + 0.010648 Dianteisoheptadecanoylphosphatidylglycerol + 0.010648 Stearoylcardiolipin (B. subtilis) + 0.010648 Isoheptadecanoylcardiolipin (B. subtilis) + 0.010648 Anteisoheptadecanoylcardiolipin (B. subtilis) + Protein biosynthesis + DNA replication + RNA transcription -> 40 ADP + 39.9969 Phosphate + 0.484593 PPi + 40 H+ + 0.00309647 Dimethylbenzimidazole + 0.00309647 Cobinamide + Biomass + 0.00309647 apo-ACP + 0.0250106 Peptidoglycan polymer (n-1 subunits) | cytosol | - | - | -
rxn10199_c0: Peptidoglycan subunit synthesis | Undecaprenyl-diphospho-N-acetylmuramoyl--N-acetylglucosamine-L-ala-D-glu-meso-2-6-diaminopimeloyl-D-ala-D-ala + Peptidoglycan polymer (n-1 subunits) <-> Bactoprenyl diphosphate + Peptidoglycan polymer (n subunits) | cytosol | - | TM49_RS13015 and TM49_RS06565 | -
rxn10258_c0: isohexadecanoyl-Diacylglycerol kinase | ATP + 1,2-Diisohexadecanoyl-sn-glycerol <-> ADP + 1,2-diisohexadecanoyl-sn-glycerol 3-phosphate | cytosol | 2.7.1.107 | TM49_RS13195 | -
rxn10210_c0: isohexadecanoyl-glycerol-3-phosphate O-acyltransferase | Glycerol-3-phosphate + fa6coa -> CoA + 1-isohexadecanoyl-sn-glycerol 3-phosphate | cytosol | 2.3.1.15 | TM49_RS21530 and TM49_RS21435 | -
rxn05456_c0: 14-methyl-pentadecanoyl-ACP:[acyl-carrier-protein] transferase | CoA + 2 H+ + 14-methyl-pentadecanoyl-ACP <-> fa6coa + ACP | cytosol | 2.3.1.0 | TM49_RS14625 | -
rxn05457_c0: [Acyl-carrier-protein] acetyltransferase | CoA + Myristoyl-ACP <-> Myristoyl-CoA + ACP | cytosol | - | TM49_RS14625 | -
rxn10203_c0: myristoyl-glycerol-3-phosphate O-acyltransferase | Glycerol-3-phosphate + Myristoyl-CoA -> CoA + 1-tetradecanoyl-sn-glycerol 3-phosphate | cytosol | 2.3.1.15 | TM49_RS21530 and TM49_RS21435 | -
rxn10212_c0: myristoyl-1-acylglycerol-3-phosphate O-acyltransferase | H+ + Myristoyl-CoA + 1-tetradecanoyl-sn-glycerol 3-phosphate -> CoA + 1,2-ditetradecanoyl-sn-glycerol 3-phosphate | cytosol | 2.3.1.51 | TM49_RS20375 and TM49_RS19510 | -
rxn05459_c0: stearyl-ACP:[acyl-carrier-protein] transferase | CoA + H+ + Octodecanoyl-ACP <-> strcoa + ACP | cytosol | 2.3.1.3 | TM49_RS14625 | -
rxn10213_c0: stearoyl-1-acylglycerol-3-phosphate O-acyltransferase | H+ + strcoa + 1-octadecanoyl-sn-glycerol 3-phosphate -> CoA + 1,2-dioctadecanoyl-sn-glycerol 3-phosphate | cytosol | 2.3.1.51 | TM49_RS20375 and TM49_RS19510 | -
rxn05453_c0: 13-methyl-tetra-decanoyl-ACP:[acyl-carrier-protein] transferase | CoA + 2 H+ + 13-methyl-tetra-decanoyl-ACP <-> fa3coa + ACP | cytosol | 2.3.1.0 | TM49_RS14625 | -
rxn10208_c0: isopentadecanoyl-glycerol-3-phosphate O-acyltransferase | Glycerol-3-phosphate + fa3coa -> CoA + 1-isopentadecanoyl-sn-glycerol 3-phosphate | cytosol | 2.3.1.15 | TM49_RS21530 and TM49_RS21435 | -
rxn10217_c0: isopentadecanoyl-1-acylglycerol-3-phosphate O-acyltransferase | fa3coa + 1-isopentadecanoyl-sn-glycerol 3-phosphate -> CoA + H+ + 1,2-diisopentadecanoyl-sn-glycerol 3-phosphate | cytosol | 2.3.1.51 | TM49_RS19510 and TM49_RS20375 | -
rxn10256_c0: isopentadecanoyl-Diacylglycerol kinase | ATP + 1,2-Diisopentadecanoyl-sn-glycerol <-> ADP + 1,2-diisopentadecanoyl-sn-glycerol 3-phosphate | cytosol | 2.7.1.107 | TM49_RS13195 | -
rxn10223_c0: isopentadecanoyl-phosphatidate cytidylyltransferase | CTP + 1,2-diisopentadecanoyl-sn-glycerol 3-phosphate <-> PPi + H+ + CDP-1,2-diisopentadecanoylglycerol | cytosol | 2.7.7.41 | TM49_RS14930 | -
rxn10262_c0: isopentadecanoyl-CDPdiacylglycerol:sn-glycerol-3-phosphate 3-phosphatidyltransferase | Glycerol-3-phosphate + CDP-1,2-diisopentadecanoylglycerol <-> CMP + Diisopentadecanoylphosphatidylglycerophosphate | cytosol | 2.7.8.5 | TM49_RS09855 and TM49_RS15325 | -
rxn10268_c0: isopentadecanoyl-Phosphatidylglycerophosphate phosphohydrolase | H2O + Diisopentadecanoylphosphatidylglycerophosphate -> Phosphate + H+ + Diisopentadecanoylphosphatidylglycerol | cytosol | 3.1.3.27 | TM49_RS21025 and TM49_RS21020 | -
rxn10229_c0: isopentadecanoyl-CDPdiacylglycerol-serine O-phosphatidyltransferase | L-Serine + CDP-1,2-diisopentadecanoylglycerol -> CMP + 2 H+ + Diisopentadecanoylphosphatidylserine | cytosol | 2.7.8.8 | TM49_RS14485 | -
rxn10235_c0: isopentadecanoyl-phosphatidylserine decarboxylase | 2 H+ + Diisopentadecanoylphosphatidylserine <-> CO2 + Diisopentadecanoylphosphatidylethanolamine | cytosol | 4.1.1.65 | TM49_RS14490 | -
rxn05358_c0: 2-methylbutanoyl-CoA:[acyl-carrier-protein] transferase | 2-Methylbutyryl-CoA + ACP <-> CoA + H+ + 2-methylbutyryl-ACP | cytosol | 2.3.1.0 | TM49_RS14625 | -
rxn05359_c0: 4-methyl-3-oxo-hexanoyl-ACP:malonyl-[acyl-carrier-protein] C-acyltransferase (decarboxylating) | Malonyl-acyl-carrierprotein- + 2-methylbutyryl-ACP -> CO2 + ACP + 4-methyl-3-oxo-hexanoyl-ACP | cytosol | 2.3.1.0 | TM49_RS17160 and TM49_RS21525 and TM49_RS17155 and TM49_RS14640 | -
rxn05408_c0: 2-methylpropionyl-CoA:[acyl-carrier-protein] transferase | Isobutyryl-CoA + ACP <-> CoA + H+ + isobutyryl-ACP | cytosol | 2.3.1.0 | TM49_RS14625 | -
rxn05409_c0: 2-methylpropionyl-ACP:malonyl-[acyl-carrier-protein] C-acyltransferase (decarboxylating) | Malonyl-acyl-carrierprotein- + isobutyryl-ACP -> CO2 + ACP + 4-methyl-3-oxo-pentanoyl-ACP | cytosol | 2.3.1.0 | TM49_RS17160 and TM49_RS21525 and TM49_RS17155 and TM49_RS14640 | -
rxn05452_c0: 14-methyl-hexa-decanoyl-ACP:[acyl-carrier-protein] transferase | CoA + 2 H+ + 14-methyl-hexa-decanoyl-ACP <-> fa12coa + ACP | cytosol | 2.3.1.0 | TM49_RS14625 | -
rxn10215_c0: anteisoheptadecanoyl-1-acylglycerol-3-phosphate O-acyltransferase | fa12coa + 1-anteisoheptadecanoyl-sn-glycerol 3-phosphate -> CoA + H+ + 1,2-dianteisoheptadecanoyl-sn-glycerol 3-phosphate | cytosol | 2.3.1.51 | TM49_RS19510 and TM49_RS20375 | -
rxn10254_c0: anteisoheptadecanoyl-Diacylglycerol kinase | ATP + 1,2-Dianteisoheptadecanoyl-sn-glycerol <-> ADP + 1,2-dianteisoheptadecanoyl-sn-glycerol 3-phosphate | cytosol | 2.7.1.107 | TM49_RS13195 | -
rxn10221_c0: anteisoheptadecanoyl-phosphatidate cytidylyltransferase | CTP + 1,2-dianteisoheptadecanoyl-sn-glycerol 3-phosphate <-> PPi + H+ + CDP-1,2-dianteisoheptadecanoylglycerol | cytosol | 2.7.7.41 | TM49_RS14930 | -
rxn10227_c0: anteisoheptadecanoyl-CDPdiacylglycerol-serine O-phosphatidyltransferase | L-Serine + CDP-1,2-dianteisoheptadecanoylglycerol -> CMP + 2 H+ + Dianteisoheptadecanoylphosphatidylserine | cytosol | 2.7.8.8 | TM49_RS14485 | -
rxn10233_c0: anteisoheptadecanoyl-phosphatidylserine decarboxylase | 2 H+ + Dianteisoheptadecanoylphosphatidylserine <-> CO2 + Dianteisoheptadecanoylphosphatidylethanolamine | cytosol | 4.1.1.65 | TM49_RS14490 | -
rxn10260_c0: anteisoheptadecanoyl-CDPdiacylglycerol:sn-glycerol-3-phosphate 3-phosphatidyltransferase | Glycerol-3-phosphate + CDP-1,2-dianteisoheptadecanoylglycerol <-> CMP + Dianteisoheptadecanoylphosphatidylglycerophosphate | cytosol | 2.7.8.5 | TM49_RS09855 and TM49_RS15325 | -
rxn10266_c0: anteisoheptadecanoyl-Phosphatidylglycerophosphate phosphohydrolase | H2O + Dianteisoheptadecanoylphosphatidylglycerophosphate -> Phosphate + H+ + Dianteisoheptadecanoylphosphatidylglycerol | cytosol | 3.1.3.27 | TM49_RS21025 and TM49_RS21020 | -
rxn10206_c0: anteisoheptadecanoyl-glycerol-3-phosphate O-acyltransferase | Glycerol-3-phosphate + fa12coa -> CoA + 1-anteisoheptadecanoyl-sn-glycerol 3-phosphate | cytosol | 2.3.1.15 | TM49_RS21530 and TM49_RS21435 | -
rxn05451_c0: 12-methyl-tetra-decanoyl-ACP:[acyl-carrier-protein] transferase | CoA + 2 H+ + 12-methyl-tetra-decanoyl-ACP <-> fa4coa + ACP | cytosol | 2.3.1.0 | TM49_RS14625 | -
rxn10209_c0: anteisopentadecanoyl-glycerol-3-phosphate O-acyltransferase | Glycerol-3-phosphate + fa4coa -> CoA + 1-anteisopentadecanoyl-sn-glycerol 3-phosphate | cytosol | 2.3.1.15 | TM49_RS21530 and TM49_RS21435 | -
rxn10218_c0: anteisopentadecanoyl-1-acylglycerol-3-phosphate O-acyltransferase | fa4coa + 1-anteisopentadecanoyl-sn-glycerol 3-phosphate -> CoA + H+ + 1,2-dianteisopentadecanoyl-sn-glycerol 3-phosphate | cytosol | 2.3.1.51 | TM49_RS20375 and TM49_RS19510 | -
rxn10224_c0: anteisopentadecanoyl-phosphatidate cytidylyltransferase | CTP + 1,2-dianteisopentadecanoyl-sn-glycerol 3-phosphate <-> PPi + H+ + CDP-1,2-dianteisopentadecanoylglycerol | cytosol | 2.7.7.41 | TM49_RS14930 | -
rxn10230_c0: anteisopentadecanoyl-CDPdiacylglycerol-serine O-phosphatidyltransferase | L-Serine + CDP-1,2-dianteisopentadecanoylglycerol -> CMP + 2 H+ + Dianteisopentadecanoylphosphatidylserine | cytosol | 2.7.8.8 | TM49_RS14485 | -
rxn10236_c0: anteisopentadecanoyl-phosphatidylserine decarboxylase | 2 H+ + Dianteisopentadecanoylphosphatidylserine <-> CO2 + Dianteisopentadecanoylphosphatidylethanolamine | cytosol | 4.1.1.65 | TM49_RS14490 | -
rxn10263_c0: anteisopentadecanoyl-CDPdiacylglycerol:sn-glycerol-3-phosphate 3-phosphatidyltransferase | Glycerol-3-phosphate + CDP-1,2-dianteisopentadecanoylglycerol <-> CMP + Dianteisopentadecanoylphosphatidylglycerophosphate | cytosol | 2.7.8.5 | TM49_RS09855 and TM49_RS15325 | -
rxn10269_c0: anteisopentadecanoyl-Phosphatidylglycerophosphate phosphohydrolase | H2O + Dianteisopentadecanoylphosphatidylglycerophosphate -> Phosphate + H+ + Dianteisopentadecanoylphosphatidylglycerol | cytosol | 3.1.3.27 | TM49_RS21025 and TM49_RS21020 | -
rxn10257_c0: anteisopentadecanoyl-Diacylglycerol kinase | ATP + 1,2-Dianteisopentadecanoyl-sn-glycerol <-> ADP + 1,2-dianteisopentadecanoyl-sn-glycerol 3-phosphate | cytosol | 2.7.1.107 | TM49_RS13195 | -
rxn05455_c0: 12-methyl-tridecanoyl-ACP:[acyl-carrier-protein] transferase | CoA + 2 H+ + 12-methyl-tridecanoyl-ACP <-> fa1coa + ACP | cytosol | 2.3.1.0 | TM49_RS14625 | -
rxn10216_c0: isotetradecanoyl-1-acylglycerol-3-phosphate O-acyltransferase | fa1coa + 1-isotetradecanoyl-sn-glycerol 3-phosphate -> CoA + H+ + 1,2-diisotetradecanoyl-sn-glycerol 3-phosphate | cytosol | 2.3.1.51 | TM49_RS20375 and TM49_RS19510 | -
rxn10222_c0: isotetradecanoyl-phosphatidate cytidylyltransferase | CTP + 1,2-diisotetradecanoyl-sn-glycerol 3-phosphate <-> PPi + H+ + CDP-1,2-diisotetradecanoylglycerol | cytosol | 2.7.7.41 | TM49_RS14930 | -
rxn10228_c0: isotetradecanoyl-CDPdiacylglycerol-serine O-phosphatidyltransferase | L-Serine + CDP-1,2-diisotetradecanoylglycerol -> CMP + 2 H+ + Diisotetradecanoylphosphatidylserine | cytosol | 2.7.8.8 | TM49_RS14485 | -
rxn10234_c0: isotetradecanoyl-phosphatidylserine decarboxylase | 2 H+ + Diisotetradecanoylphosphatidylserine <-> CO2 + Diisotetradecanoylphosphatidylethanolamine | cytosol | 4.1.1.65 | TM49_RS14490 | -
rxn10261_c0: isotetradecanoyl-CDPdiacylglycerol:sn-glycerol-3-phosphate 3-phosphatidyltransferase | Glycerol-3-phosphate + CDP-1,2-diisotetradecanoylglycerol <-> CMP + Diisotetradecanoylphosphatidylglycerophosphate | cytosol | 2.7.8.5 | TM49_RS09855 and TM49_RS15325 | -
rxn10267_c0: isotetradecanoyl-Phosphatidylglycerophosphate phosphohydrolase | H2O + Diisotetradecanoylphosphatidylglycerophosphate -> Phosphate + H+ + Diisotetradecanoylphosphatidylglycerol | cytosol | 3.1.3.27 | TM49_RS21025 and TM49_RS21020 | -
rxn10255_c0: isotetradecanoyl-Diacylglycerol kinase | ATP + 1,2-Diisotetradecanoyl-sn-glycerol <-> ADP + 1,2-diisotetradecanoyl-sn-glycerol 3-phosphate | cytosol | 2.7.1.107 | TM49_RS13195 | -
rxn10207_c0: isotetradecanoyl-glycerol-3-phosphate O-acyltransferase | Glycerol-3-phosphate + fa1coa -> CoA + 1-isotetradecanoyl-sn-glycerol 3-phosphate | cytosol | 2.3.1.15 | TM49_RS21530 and TM49_RS21435 | -
rxn05454_c0: 15-methyl-hexa-decanoyl-ACP:[acyl-carrier-protein] transferase | CoA + 2 H+ + 15-methyl-hexa-decanoyl-ACP <-> fa11coa + ACP | cytosol | 2.3.1.0 | TM49_RS14625 | -
rxn10205_c0: isoheptadecanoyl-glycerol-3-phosphate O-acyltransferase | Glycerol-3-phosphate + fa11coa -> CoA + 1-isoheptadecanoyl-sn-glycerol 3-phosphate | cytosol | 2.3.1.15 | TM49_RS21530 and TM49_RS21435 | -
rxn10214_c0: isoheptadecanoyl-1-acylglycerol-3-phosphate O-acyltransferase | fa11coa + 1-isoheptadecanoyl-sn-glycerol 3-phosphate -> CoA + H+ + 1,2-diisoheptadecanoyl-sn-glycerol 3-phosphate | cytosol | 2.3.1.51 | TM49_RS20375 and TM49_RS19510 | -
rxn10253_c0: isoheptadecanoyl-Diacylglycerol kinase | ATP + 1,2-Diisoheptadecanoyl-sn-glycerol <-> ADP + 1,2-diisoheptadecanoyl-sn-glycerol 3-phosphate | cytosol | 2.7.1.107 | TM49_RS13195 | -
rxn10220_c0: isoheptadecanoyl-phosphatidate cytidylyltransferase | CTP + 1,2-diisoheptadecanoyl-sn-glycerol 3-phosphate <-> PPi + H+ + CDP-1,2-diisoheptadecanoylglycerol | cytosol | 2.7.7.41 | TM49_RS14930 | -
rxn10226_c0: isoheptadecanoyl-CDPdiacylglycerol-serine O-phosphatidyltransferase | L-Serine + CDP-1,2-diisoheptadecanoylglycerol -> CMP + 2 H+ + Diisoheptadecanoylphosphatidylserine | cytosol | 2.7.8.8 | TM49_RS14485 | -
rxn10232_c0: isoheptadecanoyl-phosphatidylserine decarboxylase | 2 H+ + Diisoheptadecanoylphosphatidylserine <-> CO2 + Diisoheptadecanoylphosphatidylethanolamine | cytosol | 4.1.1.65 | TM49_RS14490 | -
rxn10259_c0: isoheptadecanoyl-CDPdiacylglycerol:sn-glycerol-3-phosphate 3-phosphatidyltransferase | Glycerol-3-phosphate + CDP-1,2-diisoheptadecanoylglycerol <-> CMP + Diisoheptadecanoylphosphatidylglycerophosphate | cytosol | 2.7.8.5 | TM49_RS09855 and TM49_RS15325 | -
rxn10265_c0: isoheptadecanoyl-Phosphatidylglycerophosphate phosphohydrolase | H2O + Diisoheptadecanoylphosphatidylglycerophosphate -> Phosphate + H+ + Diisoheptadecanoylphosphatidylglycerol | cytosol | 3.1.3.27 | TM49_RS21025 and TM49_RS21020 | -
rxn05383_c0: 3-methylbutanoyl-CoA:[acyl-carrier-protein] transferase | Isovaleryl-CoA + ACP <-> CoA + H+ + isovaleryl-ACP | cytosol | 2.3.1.0 | TM49_RS14625 | -
rxn05384_c0: 3-methylbutanoyl-ACP:malonyl-[acyl-carrier-protein] C-acyltransferase (decarboxylating) | Malonyl-acyl-carrierprotein- + isovaleryl-ACP -> CO2 + ACP + 5-methyl-3-oxo-hexanoyl-ACP | cytosol | 2.3.1.0 | TM49_RS17160 and TM49_RS21525 and TM49_RS17155 and TM49_RS14640 | -
rxn05385_c0: 5-methyl-3-oxo-hexanoyl-ACP:NADP+ oxidoreductase | NADPH + H+ + 5-methyl-3-oxo-hexanoyl-ACP <-> NADP + 5-methyl-3-hydroxy-hexanoyl-ACP | cytosol | 1.1.1.0 | TM49_RS03685 and TM49_RS04410 and TM49_RS02870 and TM49_RS12050 and TM49_RS21930 and TM49_RS11555 and TM49_RS05405 and TM49_RS14630 and TM49_RS12375 and TM49_RS09370 and TM49_RS07390 and TM49_RS11170 and TM49_RS05465 and TM49_RS06780 and TM49_RS08960 and TM49_RS21900 and TM49_RS05340 and TM49_RS21975 and TM49_RS21910 and TM49_RS14380 and TM49_RS07340 and TM49_RS12460 and TM49_RS02700 and TM49_RS04100 and TM49_RS18960 and TM49_RS13340 | -
rxn05386_c0: 5-methyl-3-hydroxy-hexanoyl-ACP hydro-lyase | 5-methyl-3-hydroxy-hexanoyl-ACP -> H2O + 5-methyl-trans-hex-2-enoyl-ACP | cytosol | 4.2.1.0 | - | -
rxn05387_c0: 5-methyl-trans-hex-2-enoyl-ACP:NADP+ oxidoreductase (A-specific) | NADPH + H+ + 5-methyl-trans-hex-2-enoyl-ACP -> NADP + 5-methyl-hexanoyl-ACP | cytosol | 1.3.1.0 | TM49_RS16755 | -
rxn05388_c0: 5-methyl-hexanoyl-ACP:malonyl-[acyl-carrier-protein] C-acyltransferase (decarboxylating) | Malonyl-acyl-carrierprotein- + 5-methyl-hexanoyl-ACP -> CO2 + ACP + 7-methyl-3-oxo-octanoyl-ACP | cytosol | 2.3.1.0 | TM49_RS17160 and TM49_RS21525 and TM49_RS17155 and TM49_RS14640 | -
rxn05389_c0: 7-methyl-3-oxo-octanoyl-ACP:NADP+ oxidoreductase | NADPH + H+ + 7-methyl-3-oxo-octanoyl-ACP <-> NADP + 7-methyl-3-hydroxy-octanoyl-ACP | cytosol | 1.1.1.0 | TM49_RS03685 and TM49_RS02870 and TM49_RS04410 and TM49_RS12050 and TM49_RS21930 and TM49_RS11555 and TM49_RS05405 and TM49_RS14630 and TM49_RS12375 and TM49_RS09370 and TM49_RS07390 and TM49_RS11170 and TM49_RS05465 and TM49_RS06780 and TM49_RS08960 and TM49_RS21900 and TM49_RS05340 and TM49_RS21975 and TM49_RS21910 and TM49_RS14380 and TM49_RS07340 and TM49_RS12460 and TM49_RS02700 and TM49_RS04100 and TM49_RS18960 and TM49_RS13340 | -
rxn05390_c0: 7-methyl-3-hydroxy-octanoyl-ACP hydro-lyase | 7-methyl-3-hydroxy-octanoyl-ACP -> H2O + 7-methyl-trans-oct-2-enoyl-ACP | cytosol | 4.2.1.0 | - | -
rxn05440_c0: 7-methyl-trans-oct-2-enoyl-ACP:NAD+ oxidoreductase (A-specific) | NADH + H+ + 7-methyl-trans-oct-2-enoyl-ACP -> NAD + 7-methyl-octanoyl-ACP | cytosol | 1.3.1.0 | TM49_RS20630 and TM49_RS10820 | -
rxn05392_c0: 7-methyl-octanoyl-ACP:malonyl-[acyl-carrier-protein] C-acyltransferase (decarboxylating) | Malonyl-acyl-carrierprotein- + 7-methyl-octanoyl-ACP -> CO2 + ACP + 9-methyl-3-oxo-decanoyl-ACP | cytosol | 2.3.1.0 | TM49_RS17160 and TM49_RS21525 and TM49_RS17155 and TM49_RS14640 | -
rxn05393_c0: 9-methyl-3-oxo-decanoyl-ACP:NADP+ oxidoreductase | NADPH + H+ + 9-methyl-3-oxo-decanoyl-ACP <-> NADP + 9-methyl-3-hydroxy-decanoyl-ACP | cytosol | 1.1.1.0 | TM49_RS03685 and TM49_RS04410 and TM49_RS02870 and TM49_RS12050 and TM49_RS21930 and TM49_RS11555 and TM49_RS05405 and TM49_RS14630 and TM49_RS12375 and TM49_RS09370 and TM49_RS11170 and TM49_RS07390 and TM49_RS05465 and TM49_RS06780 and TM49_RS08960 and TM49_RS21900 and TM49_RS05340 and TM49_RS21975 and TM49_RS14380 and TM49_RS21910 and TM49_RS07340 and TM49_RS12460 and TM49_RS02700 and TM49_RS18960 and TM49_RS04100 and TM49_RS13340 | -
rxn05394_c0: 9-methyl-3-hydroxy-decanoyl-ACP hydro-lyase | 9-methyl-3-hydroxy-decanoyl-ACP -> H2O + 9-methyl-trans-dec-2-enoyl-ACP | cytosol | 4.2.1.0 | - | -
rxn05441_c0: 9-methyl-trans-dec-2-enoyl-ACP:NAD+ oxidoreductase (A-specific) | NADH + H+ + 9-methyl-trans-dec-2-enoyl-ACP -> NAD + 9-methyl-decanoyl-ACP | cytosol | 1.3.1.0 | TM49_RS20630 and TM49_RS10820 | -
rxn05396_c0: 9-methyl-decanoyl-ACP:malonyl-[acyl-carrier-protein] C-acyltransferase (decarboxylating) | Malonyl-acyl-carrierprotein- + 9-methyl-decanoyl-ACP -> CO2 + ACP + 11-methyl-3-oxo-dodecanoyl-ACP | cytosol | 2.3.1.0 | TM49_RS17160 and TM49_RS21525 and TM49_RS17155 and TM49_RS14640 | -
rxn05397_c0: 11-methyl-3-oxo-dodecanoyl-ACP:NADP+ oxidoreductase | NADPH + H+ + 11-methyl-3-oxo-dodecanoyl-ACP <-> NADP + 11-methyl-3-hydroxy-dodecanoyl-ACP | cytosol | 1.1.1.0 | TM49_RS03685 and TM49_RS04410 and TM49_RS02870 and TM49_RS12050 and TM49_RS21930 and TM49_RS11555 and TM49_RS05405 and TM49_RS14630 and TM49_RS12375 and TM49_RS09370 and TM49_RS11170 and TM49_RS07390 and TM49_RS05465 and TM49_RS06780 and TM49_RS08960 and TM49_RS21900 and TM49_RS05340 and TM49_RS21975 and TM49_RS14380 and TM49_RS21910 and TM49_RS07340 and TM49_RS12460 and TM49_RS02700 and TM49_RS18960 and TM49_RS04100 and TM49_RS13340 | -
rxn05398_c0: 11-methyl-3-hydroxy-dodecanoyl-ACP hydro-lyase | 11-methyl-3-hydroxy-dodecanoyl-ACP -> H2O + 11-methyl-trans-dodec-2-enoyl-ACP | cytosol | 4.2.1.0 | - | -
rxn05442_c0: 11-methyl-trans-dodec-2-enoyl-ACP:NAD+ oxidoreductase (A-specific) | NADH + H+ + 11-methyl-trans-dodec-2-enoyl-ACP -> NAD + 11-methyl-dodecanoyl-ACP | cytosol | 1.3.1.0 | TM49_RS20630 and TM49_RS10820 | -
rxn05400_c0: 11-methyl-dodecanoyl-ACP:malonyl-[acyl-carrier-protein] C-acyltransferase (decarboxylating) | Malonyl-acyl-carrierprotein- + 11-methyl-dodecanoyl-ACP -> CO2 + ACP + 13-methyl-3-oxo-tetra-decanoyl-ACP | cytosol | 2.3.1.0 | TM49_RS17160 and TM49_RS21525 and TM49_RS17155 and TM49_RS14640 | -
rxn05401_c0: 13-methyl-3-oxo-tetra-decanoyl-ACP:NADP+ oxidoreductase | NADPH + H+ + 13-methyl-3-oxo-tetra-decanoyl-ACP <-> NADP + 13-methyl-3-hydroxy-tetra-decanoyl-ACP | cytosol | 1.1.1.0 | TM49_RS03685 and TM49_RS02870 and TM49_RS04410 and TM49_RS12050 and TM49_RS21930 and TM49_RS11555 and TM49_RS05405 and TM49_RS14630 and TM49_RS12375 and TM49_RS09370 and TM49_RS07390 and TM49_RS11170 and TM49_RS05465 and TM49_RS06780 and TM49_RS08960 and TM49_RS21900 and TM49_RS05340 and TM49_RS21975 and TM49_RS21910 and TM49_RS14380 and TM49_RS07340 and TM49_RS12460 and TM49_RS02700 and TM49_RS04100 and TM49_RS18960 and TM49_RS13340 | -
rxn05402_c0: 13-methyl-3-hydroxy-tetra-decanoyl-ACP hydro-lyase | 13-methyl-3-hydroxy-tetra-decanoyl-ACP -> H2O + 13-methyl-trans-tetra-dec-2-enoyl-ACP | cytosol | 4.2.1.0 | - | -
rxn05443_c0: 13-methyl-trans-tetra-dec-2-enoyl-ACP:NAD+ oxidoreductase (A-specific) | NADH + H+ + 13-methyl-trans-tetra-dec-2-enoyl-ACP -> NAD + 13-methyl-tetra-decanoyl-ACP | cytosol | 1.3.1.0 | TM49_RS20630 and TM49_RS10820 | -
rxn05404_c0: 13-methyl-tetra-decanoyl-ACP:malonyl-[acyl-carrier-protein] C-acyltransferase (decarboxylating) | Malonyl-acyl-carrierprotein- + 13-methyl-tetra-decanoyl-ACP -> CO2 + ACP + 15-methyl-3-oxo-hexa-decanoyl-ACP | cytosol | 2.3.1.0 | TM49_RS17160 and TM49_RS21525 and TM49_RS17155 and TM49_RS14640 | -
rxn05405_c0: 15-methyl-3-oxo-hexa-decanoyl-ACP:NADP+ oxidoreductase | NADPH + H+ + 15-methyl-3-oxo-hexa-decanoyl-ACP <-> NADP + 15-methyl-3-hydroxy-hexa-decanoyl-ACP | cytosol | 1.1.1.0 | TM49_RS03685 and TM49_RS02870 and TM49_RS04410 and TM49_RS12050 and TM49_RS21930 and TM49_RS11555 and TM49_RS05405 and TM49_RS14630 and TM49_RS12375 and TM49_RS09370 and TM49_RS07390 and TM49_RS11170 and TM49_RS05465 and TM49_RS06780 and TM49_RS08960 and TM49_RS21900 and TM49_RS05340 and TM49_RS21975 and TM49_RS21910 and TM49_RS14380 and TM49_RS07340 and TM49_RS12460 and TM49_RS02700 and TM49_RS04100 and TM49_RS18960 and TM49_RS13340 | -
rxn05406_c0: 15-methyl-3-hydroxy-hexa-decanoyl-ACP hydro-lyase | 15-methyl-3-hydroxy-hexa-decanoyl-ACP -> H2O + 15-methyl-trans-hexa-dec-2-enoyl-ACP | cytosol | 4.2.1.0 | - | -
rxn05407_c0: 15-methyl-trans-hexa-dec-2-enoyl-ACP:NADP+ oxidoreductase (A-specific) | NADPH + H+ + 15-methyl-trans-hexa-dec-2-enoyl-ACP -> NADP + 15-methyl-hexa-decanoyl-ACP | cytosol | 1.3.1.0 | TM49_RS16755 | -
rxn05444_c0: 15-methyl-trans-hexa-dec-2-enoyl-ACP:NAD+ oxidoreductase (A-specific) | NADH + H+ + 15-methyl-trans-hexa-dec-2-enoyl-ACP -> NAD + 15-methyl-hexa-decanoyl-ACP | cytosol | 1.3.1.0 | TM49_RS20630 and TM49_RS10820 | -
rxn05403_c0: 13-methyl-trans-tetra-dec-2-enoyl-ACP:NADP+ oxidoreductase (A-specific) | NADPH + H+ + 13-methyl-trans-tetra-dec-2-enoyl-ACP -> NADP + 13-methyl-tetra-decanoyl-ACP | cytosol | 1.3.1.0 | TM49_RS16755 | -
rxn05399_c0: 11-methyl-trans-dodec-2-enoyl-ACP:NADP+ oxidoreductase (A-specific) | NADPH + H+ + 11-methyl-trans-dodec-2-enoyl-ACP -> NADP + 11-methyl-dodecanoyl-ACP | cytosol | 1.3.1.0 | TM49_RS16755 | -
rxn05395_c0: 9-methyl-trans-dec-2-enoyl-ACP:NADP+ oxidoreductase (A-specific) | NADPH + H+ + 9-methyl-trans-dec-2-enoyl-ACP -> NADP + 9-methyl-decanoyl-ACP | cytosol | 1.3.1.0 | TM49_RS16755 | -
rxn05391_c0: 7-methyl-trans-oct-2-enoyl-ACP:NADP+ oxidoreductase (A-specific) | NADPH + H+ + 7-methyl-trans-oct-2-enoyl-ACP -> NADP + 7-methyl-octanoyl-ACP | cytosol | 1.3.1.0 | TM49_RS16755 | -
rxn05439_c0: 5-methyl-trans-hex-2-enoyl-ACP:NAD+ oxidoreductase (A-specific) | NADH + H+ + 5-methyl-trans-hex-2-enoyl-ACP -> NAD + 5-methyl-hexanoyl-ACP | cytosol | 1.3.1.0 | TM49_RS20630 and TM49_RS10820 | -
rxn05410_c0: 4-methyl-3-oxo-pentanoyl-ACP:NADP+ oxidoreductase | NADPH + H+ + 4-methyl-3-oxo-pentanoyl-ACP <-> NADP + 4-methyl-3-hydroxy-pentanoyl-ACP | cytosol | 1.1.1.0 | TM49_RS03685 and TM49_RS02870 and TM49_RS04410 and TM49_RS12050 and TM49_RS21930 and TM49_RS11555 and TM49_RS05405 and TM49_RS14630 and TM49_RS12375 and TM49_RS09370 and TM49_RS11170 and TM49_RS07390 and TM49_RS05465 and TM49_RS06780 and TM49_RS08960 and TM49_RS21900 and TM49_RS05340 and TM49_RS21975 and TM49_RS14380 and TM49_RS21910 and TM49_RS07340 and TM49_RS12460 and TM49_RS02700 and TM49_RS18960 and TM49_RS04100 and TM49_RS13340 | -
rxn05360_c0: 4-methyl-3-oxo-hexanoyl-ACP:NADP+ oxidoreductase | NADPH + H+ + 4-methyl-3-oxo-hexanoyl-ACP <-> NADP + 4-methyl-3-hydroxy-hexanoyl-ACP | cytosol | 1.1.1.0 | TM49_RS03685 and TM49_RS02870 and TM49_RS04410 and TM49_RS12050 and TM49_RS21930 and TM49_RS11555 and TM49_RS05405 and TM49_RS14630 and TM49_RS12375 and TM49_RS09370 and TM49_RS11170 and TM49_RS07390 and TM49_RS05465 and TM49_RS06780 and TM49_RS08960 and TM49_RS21900 and TM49_RS05340 and TM49_RS21975 and TM49_RS14380 and TM49_RS21910 and TM49_RS07340 and TM49_RS12460 and TM49_RS02700 and TM49_RS18960 and TM49_RS04100 and TM49_RS13340 | -
rxn05361_c0: 4-methyl-3-hydroxy-hexanoyl-ACP hydro-lyase | 4-methyl-3-hydroxy-hexanoyl-ACP -> H2O + 4-methyl-trans-hex-2-enoyl-ACP | cytosol | 4.2.1.0 | - | -
rxn05362_c0: 4-methyl-trans-hex-2-enoyl-ACP:NADP+ oxidoreductase (A-specific) | NADPH + H+ + 4-methyl-trans-hex-2-enoyl-ACP -> NADP + 4-methyl-hexanoyl-ACP | cytosol | 1.3.1.0 | TM49_RS16755 | -
rxn05363_c0: 4-methyl-hexanoyl-ACP:malonyl-[acyl-carrier-protein] C-acyltransferase (decarboxylating) | Malonyl-acyl-carrierprotein- + 4-methyl-hexanoyl-ACP -> CO2 + ACP + 6-methyl-3-oxo-octanoyl-ACP | cytosol | 2.3.1.0 | TM49_RS17160 and TM49_RS21525 and TM49_RS17155 and TM49_RS14640 | -